AGORA2 Escherichia coli DEC15D: Transport, periplasmatic (part 1 of 6)
Organism: Escherichia coli DEC15D
1151 reactions.

1. 1,5-Diaminopentane diffusion extracellular to periplasm (15DAPtex)
   1,5-Diaminopentane [extracellular space] ⇌ 1,5-Diaminopentane [periplasm]

2. Lysine/Cadaverine antiporter, periplasmatic (CADVtpp)
   1,5-Diaminopentane [cytosol] + H+ [periplasm] + L-lysine [periplasm] ⇌ 1,5-Diaminopentane [periplasm] + H+ [cytosol] + L-lysine [cytosol]

3. L-lysine reversible transport via proton symport, periplasmatic (LYSt2rpp)
   H+ [periplasm] + L-lysine [periplasm] ⇌ H+ [cytosol] + L-lysine [cytosol]

4. L-lysine transport out via proton antiport (cytoplasm to extracellular), periplasmatic (LYSt3pp)
   H+ [periplasm] + L-lysine [cytosol] → H+ [cytosol] + L-lysine [periplasm]

5. L-lysine diffusion extracellular to periplasm (LYS_Ltex)
   L-lysine [extracellular space] ⇌ L-lysine [periplasm]

6. 1,5-Diaminopentane (cadaverine) export, periplasmatic (15DAPtpp)
   1,5-Diaminopentane [cytosol] → 1,5-Diaminopentane [periplasm]

7. 1-hydroxy S-ibuprofen-glucuronide diffusion extracellular to periplasm (1HIBUPGLU_Stex)
   1-hydroxy S-ibuprofen-glucuronide [extracellular space] ⇌ 1-hydroxy S-ibuprofen-glucuronide [periplasm]

8. Glucuronate transport in via proton symport (in),1-hydroxy S-ibuprofen-glucuronide, periplasmatic (1HIBUPGLU_St2pp)
   1-hydroxy S-ibuprofen-glucuronide [periplasm] + H+ [periplasm] → 1-hydroxy S-ibuprofen-glucuronide [cytosol] + H+ [cytosol]

9. beta-glucuronidase reaction product export,1-hydroxy S-ibuprofen, periplasmatic (1HIBUP_Stepp)
   1-hydroxy S-ibuprofen [cytosol] → 1-hydroxy S-ibuprofen [periplasm]

10. 1-hydroxy S-ibuprofen diffusion extracellular to periplasm (1HIBUP_Stex)
   1-hydroxy S-ibuprofen [extracellular space] ⇌ 1-hydroxy S-ibuprofen [periplasm]

11. 1-OH-midazolam-glucuronide diffusion extracellular to periplasm (1HMDGLUCtex)
   1-OH-midazolam-glucuronide [extracellular space] ⇌ 1-OH-midazolam-glucuronide [periplasm]

12. Glucuronate transport in via proton symport 1-OH-midazolam-glucuronide, periplasmatic (1HMDGLUCt2pp)
   1-OH-midazolam-glucuronide [periplasm] + H+ [periplasm] → 1-OH-midazolam-glucuronide [cytosol] + H+ [cytosol]

13. beta-glucuronidase reaction product export 1-OH-midazolam, periplasmatic (1OHMDZtepp)
   1-OH-midazolam [cytosol] → 1-OH-midazolam [periplasm]

14. 1-OH-midazolam diffusion extracellular to periplasm (1OHMDZtex)
   1-OH-midazolam [extracellular space] ⇌ 1-OH-midazolam [periplasm]

15. 2-Dehydro-3-deoxy-D-gluconate diffusion extracellular to periplasm (2DDGLCNtex)
   2-Dehydro-3-deoxy-D-gluconate [extracellular space] ⇌ 2-Dehydro-3-deoxy-D-gluconate [periplasm]

16. 2-dehydro-3-deoxy-D-gluconate transport via proton symport, reversible, periplasmatic (DDGLCNt2rpp)
   2-Dehydro-3-deoxy-D-gluconate [periplasm] + H+ [periplasm] ⇌ 2-Dehydro-3-deoxy-D-gluconate [cytosol] + H+ [cytosol]

17. 2-Demethylmenaquinone 8 diffusion extracellular to periplasm (2DMMQ8tex)
   2-Demethylmenaquinone 8 [extracellular space] ⇌ 2-Demethylmenaquinone 8 [periplasm]

18. 2-Demethylmenaquinone 8 uptake via ABC transporter, periplasmatic (2DMMQ8abcpp)
   2-Demethylmenaquinone 8 [periplasm] + ATP [cytosol] + H2O [cytosol] → 2-Demethylmenaquinone 8 [cytosol] + ADP [cytosol] + H+ [cytosol] + phosphate [cytosol]

19. 2-hydroxy-atorvastatin-acyl-glucuronide diffusion extracellular to periplasm (2HATVACIDGLUCtex)
   2-hydroxy-atorvastatin-acyl-glucuronide [extracellular space] ⇌ 2-hydroxy-atorvastatin-acyl-glucuronide [periplasm]

20. Glucuronate transport in via proton symport 2-hydroxy-atorvastatin-acyl-glucuronide, periplasmatic (2HATVACIDGLUCt2pp)
   2-hydroxy-atorvastatin-acyl-glucuronide [periplasm] + H+ [periplasm] → 2-hydroxy-atorvastatin-acyl-glucuronide [cytosol] + H+ [cytosol]

21. beta-glucuronidase reaction product export 2-hydroxy-atorvastatin-acid / ortho-hydroxy-atorvastatin acid, periplasmatic (2HATVACIDtepp)
   2-hydroxy-atorvastatin-acid / ortho-hydroxy-atorvastatin acid [cytosol] → 2-hydroxy-atorvastatin-acid / ortho-hydroxy-atorvastatin acid [periplasm]

22. 2-hydroxy-atorvastatin-acid / ortho-hydroxy-atorvastatin acid diffusion extracellular to periplasm (2HATVACIDtex)
   2-hydroxy-atorvastatin-acid / ortho-hydroxy-atorvastatin acid [extracellular space] ⇌ 2-hydroxy-atorvastatin-acid / ortho-hydroxy-atorvastatin acid [periplasm]

23. 2-hydroxy-atorvastatin-lactone-glucuronide diffusion extracellular to periplasm (2HATVLACGLUCtex)
   2-hydroxy-atorvastatin-lactone-glucuronide [extracellular space] ⇌ 2-hydroxy-atorvastatin-lactone-glucuronide [periplasm]

24. Glucuronate transport in via proton symport 2-hydroxy-atorvastatin-lactone-glucuronide, periplasmatic (2HATVLACGLUCt2pp)
   2-hydroxy-atorvastatin-lactone-glucuronide [periplasm] + H+ [periplasm] → 2-hydroxy-atorvastatin-lactone-glucuronide [cytosol] + H+ [cytosol]

25. beta-glucuronidase reaction product export 2-hydroxy-atorvastatin-lactone / ortho-hydroxy-atorvastatin lactone, periplasmatic (2HATVLACtepp)
   2-hydroxy-atorvastatin-lactone / ortho-hydroxy-atorvastatin lactone [cytosol] → 2-hydroxy-atorvastatin-lactone / ortho-hydroxy-atorvastatin lactone [periplasm]

26. 2-hydroxy-atorvastatin-lactone / ortho-hydroxy-atorvastatin lactone diffusion extracellular to periplasm (2HATVLACtex)
   2-hydroxy-atorvastatin-lactone / ortho-hydroxy-atorvastatin lactone [extracellular space] ⇌ 2-hydroxy-atorvastatin-lactone / ortho-hydroxy-atorvastatin lactone [periplasm]

27. 2-hydroxy S-ibuprofen-glucuronide diffusion extracellular to periplasm (2HIBUPGLU_Stex)
   2-hydroxy S-ibuprofen-glucuronide [extracellular space] ⇌ 2-hydroxy S-ibuprofen-glucuronide [periplasm]

28. Glucuronate transport in via proton symport (in),2-hydroxy S-ibuprofen-glucuronide, periplasmatic (2HIBUPGLU_St2pp)
   2-hydroxy S-ibuprofen-glucuronide [periplasm] + H+ [periplasm] → 2-hydroxy S-ibuprofen-glucuronide [cytosol] + H+ [cytosol]

29. beta-glucuronidase reaction product export,2-hydroxy-S-ibuprofen, periplasmatic (2HIBUP_Stepp)
   2-hydroxy-S-ibuprofen [cytosol] → 2-hydroxy-S-ibuprofen [periplasm]

30. 2-hydroxy-S-ibuprofen diffusion extracellular to periplasm (2HIBUP_Stex)
   2-hydroxy-S-ibuprofen [extracellular space] ⇌ 2-hydroxy-S-ibuprofen [periplasm]

31. 2-Hydroxyphenylacetate diffusion extracellular to periplasm (2HYOXPLACtex)
   2-Hydroxyphenylacetate [extracellular space] ⇌ 2-Hydroxyphenylacetate [periplasm]

32. 2-Hydroxyphenylacetate transport in via proton symport reversible, periplasmatic (2HYOXPLACt2rpp)
   2-Hydroxyphenylacetate [periplasm] + H+ [periplasm] ⇌ 2-Hydroxyphenylacetate [cytosol] + H+ [cytosol]

33. 2-Oxobutanoate diffusion extracellular to periplasm (2OBUTtex)
   2-Oxobutanoate [extracellular space] ⇌ 2-Oxobutanoate [periplasm]

34. 2-Oxobutanoate transport via proton symport, reversible, periplasmatic (2OBUTt2rpp)
   2-Oxobutanoate [periplasm] + H+ [periplasm] ⇌ 2-Oxobutanoate [cytosol] + H+ [cytosol]

35. 2-Hydroxy Carbamazepine Glucuronide diffusion extracellular to periplasm (2OH_CBZ_GLCtex)
   2-Hydroxy Carbamazepine Glucuronide [extracellular space] ⇌ 2-Hydroxy Carbamazepine Glucuronide [periplasm]

36. Glucuronate transport in via proton symport 2-Hydroxy Carbamazepine Glucuronide, periplasmatic (2OH_CBZ_GLCt2pp)
   2-Hydroxy Carbamazepine Glucuronide [periplasm] + H+ [periplasm] → 2-Hydroxy Carbamazepine Glucuronide [cytosol] + H+ [cytosol]

37. beta-glucuronidase reaction product export 2-Hydroxycarbamazepine, periplasmatic (2OH_CBZtepp)
   2-Hydroxycarbamazepine [cytosol] → 2-Hydroxycarbamazepine [periplasm]

38. 2-Hydroxycarbamazepine diffusion extracellular to periplasm (2OH_CBZtex)
   2-Hydroxycarbamazepine [extracellular space] ⇌ 2-Hydroxycarbamazepine [periplasm]

39. 2-Hydroxymetronidazole Glucuronide diffusion extracellular to periplasm (2OH_MTZ_GLCtex)
   2-Hydroxymetronidazole Glucuronide [extracellular space] ⇌ 2-Hydroxymetronidazole Glucuronide [periplasm]

40. Glucuronate transport in via proton symport 2-Hydroxymetronidazole Glucuronide, periplasmatic (2OH_MTZ_GLCt2pp)
   2-Hydroxymetronidazole Glucuronide [periplasm] + H+ [periplasm] → 2-Hydroxymetronidazole Glucuronide [cytosol] + H+ [cytosol]

41. beta-glucuronidase reaction product export 2-Hydroxymetronidazole, periplasmatic (2OH_MTZtepp)
   2-Hydroxymetronidazole [cytosol] → 2-Hydroxymetronidazole [periplasm]

42. 2-Hydroxymetronidazole diffusion extracellular to periplasm (2OH_MTZtex)
   2-Hydroxymetronidazole [extracellular space] ⇌ 2-Hydroxymetronidazole [periplasm]

43. (3,4-dihydroxyphenyl)acetate diffusion extracellular to periplasm (34DHPHAtex)
   (3,4-dihydroxyphenyl)acetate [extracellular space] ⇌ (3,4-dihydroxyphenyl)acetate [periplasm]

44. (3,4-dihydroxyphenyl)acetate transport in via proton symport reversible, periplasmatic (34DHPHAt2rpp)
   (3,4-dihydroxyphenyl)acetate [periplasm] + H+ [periplasm] ⇌ (3,4-dihydroxyphenyl)acetate [cytosol] + H+ [cytosol]

45. L-dopa diffusion extracellular to periplasm (34DHPHEtex)
   L-dopa [extracellular space] ⇌ L-dopa [periplasm]

46. L-Dopa/Dopamine antiport, periplasmatic (DOPA34DHPHEtpp)
   L-dopa [periplasm] + Dopamine [cytosol] ⇌ L-dopa [cytosol] + Dopamine [periplasm]

47. Dopamine diffusion extracellular to periplasm (DOPAtex)
   Dopamine [extracellular space] ⇌ Dopamine [periplasm]

48. 3-hydroxy S-ibuprofen-glucuronide diffusion extracellular to periplasm (3HIBUPGLU_Stex)
   3-hydroxy S-ibuprofen-glucuronide [extracellular space] ⇌ 3-hydroxy S-ibuprofen-glucuronide [periplasm]

49. Glucuronate transport in via proton symport (in),3-hydroxy S-ibuprofen-glucuronide, periplasmatic (3HIBUPGLU_St2pp)
   3-hydroxy S-ibuprofen-glucuronide [periplasm] + H+ [periplasm] → 3-hydroxy S-ibuprofen-glucuronide [cytosol] + H+ [cytosol]

50. beta-glucuronidase reaction product export,3-hydroxy S-ibuprofen, periplasmatic (3HIBUP_Stepp)
   3-hydroxy S-ibuprofen [cytosol] → 3-hydroxy S-ibuprofen [periplasm]

51. 3-hydroxy S-ibuprofen diffusion extracellular to periplasm (3HIBUP_Stex)
   3-hydroxy S-ibuprofen [extracellular space] ⇌ 3-hydroxy S-ibuprofen [periplasm]

52. 3-Hydroxyphenylacetate diffusion extracellular to periplasm (3HPHACtex)
   3-Hydroxyphenylacetate [extracellular space] ⇌ 3-Hydroxyphenylacetate [periplasm]

53. 3-Hydroxyphenylacetate transport in via proton symport reversible, periplasmatic (33HPHACt2rpp)
   3-Hydroxyphenylacetate [periplasm] + H+ [periplasm] ⇌ 3-Hydroxyphenylacetate [cytosol] + H+ [cytosol]

54. beta-glucuronidase reaction product export 3-methoxy-acetaminophen, periplasmatic (3MEACMPtepp)
   3-methoxy-acetaminophen [cytosol] → 3-methoxy-acetaminophen [periplasm]

55. 3-methoxy-acetaminophen diffusion extracellular to periplasm (3MEACMPtex)
   3-methoxy-acetaminophen [extracellular space] ⇌ 3-methoxy-acetaminophen [periplasm]

56. 3-Hydroxy Carbamazepine Glucuronide diffusion extracellular to periplasm (3OH_CBZ_GLCtex)
   3-Hydroxy Carbamazepine Glucuronide [extracellular space] ⇌ 3-Hydroxy Carbamazepine Glucuronide [periplasm]

57. Glucuronate transport in via proton symport 3-Hydroxy Carbamazepine Glucuronide, periplasmatic (3OH_CBZ_GLCt2pp)
   3-Hydroxy Carbamazepine Glucuronide [periplasm] + H+ [periplasm] → 3-Hydroxy Carbamazepine Glucuronide [cytosol] + H+ [cytosol]

58. beta-glucuronidase reaction product export 3-Hydroxycarbamazepine, periplasmatic (3OH_CBZtepp)
   3-Hydroxycarbamazepine [cytosol] → 3-Hydroxycarbamazepine [periplasm]

59. 3-Hydroxycarbamazepine diffusion extracellular to periplasm (3OH_CBZtex)
   3-Hydroxycarbamazepine [extracellular space] ⇌ 3-Hydroxycarbamazepine [periplasm]

60. 3-Hydroxydesloratadine Glucuronide diffusion extracellular to periplasm (3OH_DLOR_GLCtex)
   3-Hydroxydesloratadine Glucuronide [extracellular space] ⇌ 3-Hydroxydesloratadine Glucuronide [periplasm]

61. Glucuronate transport in via proton symport 3-Hydroxydesloratadine Glucuronide, periplasmatic (3OH_DLOR_GLCt2pp)
   3-Hydroxydesloratadine Glucuronide [periplasm] + H+ [periplasm] → 3-Hydroxydesloratadine Glucuronide [cytosol] + H+ [cytosol]

62. beta-glucuronidase reaction product export 3-Hydroxydesloratadine, periplasmatic (3OH_DLORtepp)
   3-Hydroxydesloratadine [cytosol] → 3-Hydroxydesloratadine [periplasm]

63. 3-Hydroxydesloratadine diffusion extracellular to periplasm (3OH_DLORtex)
   3-Hydroxydesloratadine [extracellular space] ⇌ 3-Hydroxydesloratadine [periplasm]

64. 3-Hydroxy N-Desethylamiodarone Glucuronide (3-Hydroxy_MDEA_Glc) (M15) diffusion extracellular to periplasm (3OH_MDEA_GLCtex)
   3-Hydroxy N-Desethylamiodarone Glucuronide (3-Hydroxy_MDEA_Glc) (M15) [extracellular space] ⇌ 3-Hydroxy N-Desethylamiodarone Glucuronide (3-Hydroxy_MDEA_Glc) (M15) [periplasm]

65. Glucuronate transport in via proton symport 3-Hydroxy N-Desethylamiodarone Glucuronide (3-Hydroxy_MDEA_Glc) (M15), periplasmatic (3OH_MDEA_GLCt2pp)
   3-Hydroxy N-Desethylamiodarone Glucuronide (3-Hydroxy_MDEA_Glc) (M15) [periplasm] + H+ [periplasm] → 3-Hydroxy N-Desethylamiodarone Glucuronide (3-Hydroxy_MDEA_Glc) (M15) [cytosol] + H+ [cytosol]

66. beta-glucuronidase reaction product export 3-Hydroxy N-Desethylamiodarone (3-Hydroxy_MDEA) (M8), periplasmatic (3OH_MDEAtepp)
   3-Hydroxy N-Desethylamiodarone (3-Hydroxy_MDEA) (M8) [cytosol] → 3-Hydroxy N-Desethylamiodarone (3-Hydroxy_MDEA) (M8) [periplasm]

67. 3-Hydroxy N-Desethylamiodarone (3-Hydroxy_MDEA) (M8) diffusion extracellular to periplasm (3OH_MDEAtex)
   3-Hydroxy N-Desethylamiodarone (3-Hydroxy_MDEA) (M8) [extracellular space] ⇌ 3-Hydroxy N-Desethylamiodarone (3-Hydroxy_MDEA) (M8) [periplasm]

68. 3-Hydroxymorphinan O-Glucuronide diffusion extracellular to periplasm (3OH_MXN_GLCtex)
   3-Hydroxymorphinan O-Glucuronide [extracellular space] ⇌ 3-Hydroxymorphinan O-Glucuronide [periplasm]

69. Glucuronate transport in via proton symport 3-Hydroxymorphinan O-Glucuronide, periplasmatic (3OH_MXN_GLCt2pp)
   3-Hydroxymorphinan O-Glucuronide [periplasm] + H+ [periplasm] → 3-Hydroxymorphinan O-Glucuronide [cytosol] + H+ [cytosol]

70. beta-glucuronidase reaction product export 3-Hydroxymorphinan, periplasmatic (3OH_MXNtepp)
   3-Hydroxymorphinan [cytosol] → 3-Hydroxymorphinan [periplasm]

71. 3-Hydroxymorphinan diffusion extracellular to periplasm (3OH_MXNtex)
   3-Hydroxymorphinan [extracellular space] ⇌ 3-Hydroxymorphinan [periplasm]

72. 4-Aminobutanoate diffusion extracellular to periplasm (4ABUTtex)
   4-Aminobutanoate [extracellular space] ⇌ 4-Aminobutanoate [periplasm]

73. 4-aminobutyrate reversible transport in via proton symport, irreversible, periplasmatic (ABUTt2pp)
   4-Aminobutanoate [periplasm] + H+ [periplasm] → 4-Aminobutanoate [cytosol] + H+ [cytosol]

74. 4-aminobutyrate/glutamate antiport, periplasmatic (GLUABUTt7pp)
   4-Aminobutanoate [cytosol] + L-glutamate [periplasm] ⇌ 4-Aminobutanoate [periplasm] + L-glutamate [cytosol]

75. 4-Aminobenzoate diffusion extracellular to periplasm (4ABZtex)
   4-Aminobenzoate [extracellular space] ⇌ 4-Aminobenzoate [periplasm]

76. 4-aminobenzoic acid transport via proton symport, periplasmatic (4ABZt2pp)
   4-Aminobenzoate [periplasm] + H+ [periplasm] → 4-Aminobenzoate [cytosol] + H+ [cytosol]

77. 4-Dehydroxytempol 1-O-Glucuronide diffusion extracellular to periplasm (4DH_TPNO_1GLCtex)
   4-Dehydroxytempol 1-O-Glucuronide [extracellular space] ⇌ 4-Dehydroxytempol 1-O-Glucuronide [periplasm]

78. Glucuronate transport in via proton symport 4-Dehydroxytempol 1-O-Glucuronide, periplasmatic (4DH_TPNO_1GLCt2pp)
   4-Dehydroxytempol 1-O-Glucuronide [periplasm] + H+ [periplasm] → 4-Dehydroxytempol 1-O-Glucuronide [cytosol] + H+ [cytosol]

79. beta-glucuronidase reaction product export 4-Dehydroxytempol, periplasmatic (4DH_TPNOtepp)
   4-Dehydroxytempol [cytosol] → 4-Dehydroxytempol [periplasm]

80. 4-Dehydroxytempol diffusion extracellular to periplasm (4DH_TPNOtex)
   4-Dehydroxytempol [extracellular space] ⇌ 4-Dehydroxytempol [periplasm]

81. 4-OH-midazolam-glucuronide diffusion extracellular to periplasm (4HMDGLUCtex)
   4-OH-midazolam-glucuronide [extracellular space] ⇌ 4-OH-midazolam-glucuronide [periplasm]

82. Glucuronate transport in via proton symport 4-OH-midazolam-glucuronide, periplasmatic (4HMDGLUCt2pp)
   4-OH-midazolam-glucuronide [periplasm] + H+ [periplasm] → 4-OH-midazolam-glucuronide [cytosol] + H+ [cytosol]

83. (4-hydroxyphenyl)acetaldehyde diffusion extracellular to periplasm (4HOXPACDtex)
   (4-hydroxyphenyl)acetaldehyde [extracellular space] ⇌ (4-hydroxyphenyl)acetaldehyde [periplasm]

84. (4-hydroxyphenyl)acetaldehyde transport in via proton symport reversible, periplasmatic (4HOXPACDt2rpp)
   (4-hydroxyphenyl)acetaldehyde [periplasm] + H+ [periplasm] ⇌ (4-hydroxyphenyl)acetaldehyde [cytosol] + H+ [cytosol]

85. beta-glucuronidase reaction product export 4-OH-midazolam, periplasmatic (4OHMDZtepp)
   4-OH-midazolam [cytosol] → 4-OH-midazolam [periplasm]

86. 4-OH-midazolam diffusion extracellular to periplasm (4OHMDZtex)
   4-OH-midazolam [extracellular space] ⇌ 4-OH-midazolam [periplasm]

87. 4-Hydroxydiclofenac Glucuronide diffusion extracellular to periplasm (4OH_DCF_GLCtex)
   4-Hydroxydiclofenac Glucuronide [extracellular space] ⇌ 4-Hydroxydiclofenac Glucuronide [periplasm]

88. Glucuronate transport in via proton symport 4-Hydroxydiclofenac Glucuronide, periplasmatic (4OH_DCF_GLCt2pp)
   4-Hydroxydiclofenac Glucuronide [periplasm] + H+ [periplasm] → 4-Hydroxydiclofenac Glucuronide [cytosol] + H+ [cytosol]

89. beta-glucuronidase reaction product export 4-Hydroxydiclofenac, periplasmatic (4OH_DCFtepp)
   4-Hydroxydiclofenac [cytosol] → 4-Hydroxydiclofenac [periplasm]

90. 4-Hydroxydiclofenac diffusion extracellular to periplasm (4OH_DCFtex)
   4-Hydroxydiclofenac [extracellular space] ⇌ 4-Hydroxydiclofenac [periplasm]

91. 4-Hydroxybenzyl Ketoprofen Glucuronide diffusion extracellular to periplasm (4OH_KP_GLCtex)
   4-Hydroxybenzyl Ketoprofen Glucuronide [extracellular space] ⇌ 4-Hydroxybenzyl Ketoprofen Glucuronide [periplasm]

92. Glucuronate transport in via proton symport 4-Hydroxybenzyl Ketoprofen Glucuronide, periplasmatic (4OH_KP_GLCt2pp)
   4-Hydroxybenzyl Ketoprofen Glucuronide [periplasm] + H+ [periplasm] → 4-Hydroxybenzyl Ketoprofen Glucuronide [cytosol] + H+ [cytosol]

93. beta-glucuronidase reaction product export 4-Hydroxybenzyl Ketoprofen, periplasmatic (4OH_KPtepp)
   4-Hydroxybenzyl Ketoprofen [cytosol] → 4-Hydroxybenzyl Ketoprofen [periplasm]

94. 4-Hydroxybenzyl Ketoprofen diffusion extracellular to periplasm (4OH_KPtex)
   4-Hydroxybenzyl Ketoprofen [extracellular space] ⇌ 4-Hydroxybenzyl Ketoprofen [periplasm]

95. 4-Hydroxy Levamisole Glucuronide diffusion extracellular to periplasm (4OH_LEVOLE_GLCtex)
   4-Hydroxy Levamisole Glucuronide [extracellular space] ⇌ 4-Hydroxy Levamisole Glucuronide [periplasm]

96. Glucuronate transport in via proton symport 4-Hydroxy Levamisole Glucuronide, periplasmatic (4OH_LEVOLE_GLCt2pp)
   4-Hydroxy Levamisole Glucuronide [periplasm] + H+ [periplasm] → 4-Hydroxy Levamisole Glucuronide [cytosol] + H+ [cytosol]

97. beta-glucuronidase reaction product export 4-Hydroxy Levamisole (M1), periplasmatic (4OH_LEVOLEtepp)
   4-Hydroxy Levamisole (M1) [cytosol] → 4-Hydroxy Levamisole (M1) [periplasm]

98. 4-Hydroxy Levamisole (M1) diffusion extracellular to periplasm (4OH_LEVOLEtex)
   4-Hydroxy Levamisole (M1) [extracellular space] ⇌ 4-Hydroxy Levamisole (M1) [periplasm]

99. 4-Hydroxymethamphetamine Glucuronide diffusion extracellular to periplasm (4OH_METH_GLCtex)
   4-Hydroxymethamphetamine Glucuronide [extracellular space] ⇌ 4-Hydroxymethamphetamine Glucuronide [periplasm]

100. Glucuronate transport in via proton symport 4-Hydroxymethamphetamine Glucuronide, periplasmatic (4OH_METH_GLCt2pp)
   4-Hydroxymethamphetamine Glucuronide [periplasm] + H+ [periplasm] → 4-Hydroxymethamphetamine Glucuronide [cytosol] + H+ [cytosol]

101. beta-glucuronidase reaction product export 4-Hydroxymethamphetamine, periplasmatic (4OH_METHtepp)
   4-Hydroxymethamphetamine [cytosol] → 4-Hydroxymethamphetamine [periplasm]

102. 4-Hydroxymethamphetamine diffusion extracellular to periplasm (4OH_METHtex)
   4-Hydroxymethamphetamine [extracellular space] ⇌ 4-Hydroxymethamphetamine [periplasm]

103. 4-Hydroxypropranolol Glucuronide diffusion extracellular to periplasm (4OH_PROPL_GLCtex)
   4-Hydroxypropranolol Glucuronide [extracellular space] ⇌ 4-Hydroxypropranolol Glucuronide [periplasm]

104. Glucuronate transport in via proton symport 4-Hydroxypropranolol Glucuronide, periplasmatic (4OH_PROPL_GLCt2pp)
   4-Hydroxypropranolol Glucuronide [periplasm] + H+ [periplasm] → 4-Hydroxypropranolol Glucuronide [cytosol] + H+ [cytosol]

105. beta-glucuronidase reaction product export 4-Hydroxypropanolol, periplasmatic (4OH_PROPLtepp)
   4-Hydroxypropanolol [cytosol] → 4-Hydroxypropanolol [periplasm]

106. 4-Hydroxypropanolol diffusion extracellular to periplasm (4OH_PROPLtex)
   4-Hydroxypropanolol [extracellular space] ⇌ 4-Hydroxypropanolol [periplasm]

107. 4-Hydroxy Triazolam Glucuronide diffusion extracellular to periplasm (4OH_TRZ_GLCtex)
   4-Hydroxy Triazolam Glucuronide [extracellular space] ⇌ 4-Hydroxy Triazolam Glucuronide [periplasm]

108. Glucuronate transport in via proton symport 4-Hydroxy Triazolam Glucuronide, periplasmatic (4OH_TRZ_GLCt2pp)
   4-Hydroxy Triazolam Glucuronide [periplasm] + H+ [periplasm] → 4-Hydroxy Triazolam Glucuronide [cytosol] + H+ [cytosol]

109. beta-glucuronidase reaction product export 4-Hydroxytriazolam, periplasmatic (4OH_TRZtepp)
   4-Hydroxytriazolam [cytosol] → 4-Hydroxytriazolam [periplasm]

110. 4-Hydroxytriazolam diffusion extracellular to periplasm (4OH_TRZtex)
   4-Hydroxytriazolam [extracellular space] ⇌ 4-Hydroxytriazolam [periplasm]

111. 4-Hydroxyvoriconazole Glucuronide diffusion extracellular to periplasm (4OH_VCZ_GLCtex)
   4-Hydroxyvoriconazole Glucuronide [extracellular space] ⇌ 4-Hydroxyvoriconazole Glucuronide [periplasm]

112. Glucuronate transport in via proton symport 4-Hydroxyvoriconazole Glucuronide, periplasmatic (4OH_VCZ_GLCt2pp)
   4-Hydroxyvoriconazole Glucuronide [periplasm] + H+ [periplasm] → 4-Hydroxyvoriconazole Glucuronide [cytosol] + H+ [cytosol]

113. beta-glucuronidase reaction product export 4-Hydroxyvoriconazole, periplasmatic (4OH_VCZtepp)
   4-Hydroxyvoriconazole [cytosol] → 4-Hydroxyvoriconazole [periplasm]

114. 4-Hydroxyvoriconazole diffusion extracellular to periplasm (4OH_VCZtex)
   4-Hydroxyvoriconazole [extracellular space] ⇌ 4-Hydroxyvoriconazole [periplasm]

115. 5-Fluorouracil diffusion extracellular to periplasm (5FURAtex)
   5-Fluorouracil [extracellular space] ⇌ 5-Fluorouracil [periplasm]

116. 5-Fluorouracil transport via Faciliated Diffusion, periplasmatic (5FURAtpp)
   5-Fluorouracil [periplasm] ⇌ 5-Fluorouracil [cytosol]

117. 5-Methyltetrahydrofolate diffusion extracellular to periplasm (5MTHFtex)
   5-Methyltetrahydrofolate [extracellular space] ⇌ 5-Methyltetrahydrofolate [periplasm]

118. 5-hydroxy-fluvastatin-glucuronide diffusion extracellular to periplasm (5OHFVSGLUtex)
   5-hydroxy-fluvastatin-glucuronide [extracellular space] ⇌ 5-hydroxy-fluvastatin-glucuronide [periplasm]

119. Glucuronate transport in via proton symport 5-hydroxy-fluvastatin-glucuronide, periplasmatic (5OHFVSGLUt2pp)
   5-hydroxy-fluvastatin-glucuronide [periplasm] + H+ [periplasm] → 5-hydroxy-fluvastatin-glucuronide [cytosol] + H+ [cytosol]

120. beta-glucuronidase reaction product export 5-hydroxy-fluvastatin, periplasmatic (5OHFVStepp)
   5-hydroxy-fluvastatin [cytosol] → 5-hydroxy-fluvastatin [periplasm]

121. 5-hydroxy-fluvastatin diffusion extracellular to periplasm (5OHFVStex)
   5-hydroxy-fluvastatin [extracellular space] ⇌ 5-hydroxy-fluvastatin [periplasm]

122. 5-Hydroxy-Sulfapyridine-O-Glucuronide diffusion extracellular to periplasm (5OH_SULFP_GLCtex)
   5-Hydroxy-Sulfapyridine-O-Glucuronide [extracellular space] ⇌ 5-Hydroxy-Sulfapyridine-O-Glucuronide [periplasm]

123. Glucuronate transport in via proton symport 5-Hydroxy-Sulfapyridine-O-Glucuronide, periplasmatic (5OH_SULFP_GLCt2pp)
   5-Hydroxy-Sulfapyridine-O-Glucuronide [periplasm] + H+ [periplasm] → 5-Hydroxy-Sulfapyridine-O-Glucuronide [cytosol] + H+ [cytosol]

124. beta-glucuronidase reaction product export 5-Hydroxy-Sulfapyridine, periplasmatic (5OH_SULFPtepp)
   5-Hydroxy-Sulfapyridine [cytosol] → 5-Hydroxy-Sulfapyridine [periplasm]

125. 5-Hydroxy-Sulfapyridine diffusion extracellular to periplasm (5OH_SULFPtex)
   5-Hydroxy-Sulfapyridine [extracellular space] ⇌ 5-Hydroxy-Sulfapyridine [periplasm]

126. 6-beta-OH-gliclazide-glucuronide diffusion extracellular to periplasm (6BHGLZGLCtex)
   6-beta-OH-gliclazide-glucuronide [extracellular space] ⇌ 6-beta-OH-gliclazide-glucuronide [periplasm]

127. Glucuronate transport in via proton symport 6-beta-OH-gliclazide-glucuronide, periplasmatic (6BHGLZGLCt2pp)
   6-beta-OH-gliclazide-glucuronide [periplasm] + H+ [periplasm] → 6-beta-OH-gliclazide-glucuronide [cytosol] + H+ [cytosol]

128. beta-glucuronidase reaction product export 6-beta-OH-gliclazide, periplasmatic (6BHGLZtepp)
   6-beta-OH-gliclazide [cytosol] → 6-beta-OH-gliclazide [periplasm]

129. 6-beta-OH-gliclazide diffusion extracellular to periplasm (6BHGLZtex)
   6-beta-OH-gliclazide [extracellular space] ⇌ 6-beta-OH-gliclazide [periplasm]

130. 6-hydroxy-fluvastatin-glucuronide diffusion extracellular to periplasm (6OHFVSGLUtex)
   6-hydroxy-fluvastatin-glucuronide [extracellular space] ⇌ 6-hydroxy-fluvastatin-glucuronide [periplasm]

131. Glucuronate transport in via proton symport 6-hydroxy-fluvastatin-glucuronide, periplasmatic (6OHFVSGLUt2pp)
   6-hydroxy-fluvastatin-glucuronide [periplasm] + H+ [periplasm] → 6-hydroxy-fluvastatin-glucuronide [cytosol] + H+ [cytosol]

132. beta-glucuronidase reaction product export 6-hydroxy-fluvastatin, periplasmatic (6OHFVStepp)
   6-hydroxy-fluvastatin [cytosol] → 6-hydroxy-fluvastatin [periplasm]

133. 6-hydroxy-fluvastatin diffusion extracellular to periplasm (6OHFVStex)
   6-hydroxy-fluvastatin [extracellular space] ⇌ 6-hydroxy-fluvastatin [periplasm]

134. 7-Aminoclonazepam diffusion extracellular to periplasm (7A_CZPtex)
   7-Aminoclonazepam [extracellular space] ⇌ 7-Aminoclonazepam [periplasm]

135. 7-beta-OH-gliclazide-glucuronide diffusion extracellular to periplasm (7BHGLZGLCtex)
   7-beta-OH-gliclazide-glucuronide [extracellular space] ⇌ 7-beta-OH-gliclazide-glucuronide [periplasm]

136. Glucuronate transport in via proton symport (in),7-beta-OH-gliclazide-glucuronide, periplasmatic (7BHGLZGLCt2pp)
   7-beta-OH-gliclazide-glucuronide [periplasm] + H+ [periplasm] → 7-beta-OH-gliclazide-glucuronide [cytosol] + H+ [cytosol]

137. beta-glucuronidase reaction product export,7-beta-OH-gliclazide, periplasmatic (7BHGLZtepp)
   7-beta-OH-gliclazide [cytosol] → 7-beta-OH-gliclazide [periplasm]

138. 7-beta-OH-gliclazide diffusion extracellular to periplasm (7BHGLZtex)
   7-beta-OH-gliclazide [extracellular space] ⇌ 7-beta-OH-gliclazide [periplasm]

139. 7-Dehydrochenodeoxycholate diffusion extracellular to periplasm (7DHCDCHOLtex)
   7-Dehydrochenodeoxycholate [extracellular space] ⇌ 7-Dehydrochenodeoxycholate [periplasm]

140. 3alpha,12alpha-Dihydroxy-7-oxo-5beta-cholanate diffusion extracellular to periplasm (7OCHOLATEtex)
   3alpha,12alpha-Dihydroxy-7-oxo-5beta-cholanate [extracellular space] ⇌ 3alpha,12alpha-Dihydroxy-7-oxo-5beta-cholanate [periplasm]

141. Bile acid transport, 7-Dehydrocholate, periplasmatic (BIACt4pp)
   3alpha,12alpha-Dihydroxy-7-oxo-5beta-cholanate [periplasm] + H+ [periplasm] ⇌ 3alpha,12alpha-Dihydroxy-7-oxo-5beta-cholanate [cytosol] + H+ [cytosol]

142. 7-hydroxy-Efavirenz Glucuronide diffusion extracellular to periplasm (7OH_EFV_GLCtex)
   7-hydroxy-Efavirenz Glucuronide [extracellular space] ⇌ 7-hydroxy-Efavirenz Glucuronide [periplasm]

143. Glucuronate transport in via proton symport 7-hydroxy-Efavirenz Glucuronide, periplasmatic (7OH_EFV_GLCt2pp)
   7-hydroxy-Efavirenz Glucuronide [periplasm] + H+ [periplasm] → 7-hydroxy-Efavirenz Glucuronide [cytosol] + H+ [cytosol]

144. beta-glucuronidase reaction product export 7-hydroxy-Efavirenz, periplasmatic (7OH_EFVtepp)
   7-hydroxy-Efavirenz [cytosol] → 7-hydroxy-Efavirenz [periplasm]

145. 7-hydroxy-Efavirenz diffusion extracellular to periplasm (7OH_EFVtex)
   7-hydroxy-Efavirenz [extracellular space] ⇌ 7-hydroxy-Efavirenz [periplasm]

146. 8,14-Dihydroxyefavirenz Glucuronide diffusion extracellular to periplasm (814DIOH_EFV_GLCtex)
   8,14-Dihydroxyefavirenz Glucuronide [extracellular space] ⇌ 8,14-Dihydroxyefavirenz Glucuronide [periplasm]

147. Glucuronate transport in via proton symport 8 14-Dihydroxyefavirenz Glucuronide, periplasmatic (814DIOH_EFV_GLCt2pp)
   8,14-Dihydroxyefavirenz Glucuronide [periplasm] + H+ [periplasm] → 8,14-Dihydroxyefavirenz Glucuronide [cytosol] + H+ [cytosol]

148. beta-glucuronidase reaction product export 8 14-Dihydroxyefavirenz, periplasmatic (814DIOH_EFVtepp)
   8,14-Dihydroxyefavirenz [cytosol] → 8,14-Dihydroxyefavirenz [periplasm]

149. 8,14-Dihydroxyefavirenz diffusion extracellular to periplasm (814DIOH_EFVtex)
   8,14-Dihydroxyefavirenz [extracellular space] ⇌ 8,14-Dihydroxyefavirenz [periplasm]

150. 8-hydroxy-Efavirenz Glucuronide diffusion extracellular to periplasm (8OH_EFV_GLCtex)
   8-hydroxy-Efavirenz Glucuronide [extracellular space] ⇌ 8-hydroxy-Efavirenz Glucuronide [periplasm]

151. Glucuronate transport in via proton symport 8-hydroxy-Efavirenz Glucuronide, periplasmatic (8OH_EFV_GLCt2pp)
   8-hydroxy-Efavirenz Glucuronide [periplasm] + H+ [periplasm] → 8-hydroxy-Efavirenz Glucuronide [cytosol] + H+ [cytosol]

152. beta-glucuronidase reaction product export 8-hydroxy-Efavirenz, periplasmatic (8OH_EFVtepp)
   8-hydroxy-Efavirenz [cytosol] → 8-hydroxy-Efavirenz [periplasm]

153. 8-hydroxy-Efavirenz diffusion extracellular to periplasm (8OH_EFVtex)
   8-hydroxy-Efavirenz [extracellular space] ⇌ 8-hydroxy-Efavirenz [periplasm]

154. acetaldehyde diffusion extracellular to periplasm (ACALDtex)
   Acetaldehyde [extracellular space] ⇌ Acetaldehyde [periplasm]

155. Acetaldehyde Reversible Transport, periplasmatic (ACALDtpp)
   Acetaldehyde [periplasm] ⇌ Acetaldehyde [cytosol]

156. N-acetyl-D-glucosamine diffusion extracellular to periplasm (ACGAMtex)
   N-acetyl-D-glucosamine [extracellular space] ⇌ N-acetyl-D-glucosamine [periplasm]

157. N-Acetyl-D-glucosamine transport via PEP:Pyr PTS, periplasmatic (ACGAptspp)
   N-acetyl-D-glucosamine [periplasm] + Phosphoenolpyruvate [cytosol] → N-acetyl-D-glucosamine 6-phosphate(2-) [cytosol] + Pyruvate [cytosol]

158. Acetaminophen glucuronide diffusion extracellular to periplasm (ACMPGLUtex)
   Acetaminophen glucuronide [extracellular space] ⇌ Acetaminophen glucuronide [periplasm]

159. Glucuronate transport in via proton symport Acetaminophen glucuronide, periplasmatic (ACMPGLUt2pp)
   Acetaminophen glucuronide [periplasm] + H+ [periplasm] → Acetaminophen glucuronide [cytosol] + H+ [cytosol]

160. Acetaminophen Glucuronide diffusion extracellular to periplasm (ACMP_GLCtex)
   Acetaminophen Glucuronide [extracellular space] ⇌ Acetaminophen Glucuronide [periplasm]

161. Glucuronate transport in via proton symport Acetaminophen Glucuronide, periplasmatic (ACMP_GLCt2pp)
   Acetaminophen Glucuronide [periplasm] + H+ [periplasm] → Acetaminophen Glucuronide [cytosol] + H+ [cytosol]

162. beta-glucuronidase reaction product export Acetaminophen, periplasmatic (ACMPtepp)
   acetaminophen/ paracetamol [cytosol] → acetaminophen/ paracetamol [periplasm]

163. acetaminophen/ paracetamol diffusion extracellular to periplasm (ACMPtex)
   acetaminophen/ paracetamol [extracellular space] ⇌ acetaminophen/ paracetamol [periplasm]

164. Acetyl 4-Aminobenzoylglycine Glucuronide diffusion extracellular to periplasm (AC_AMN_B_GLY_GLCtex)
   Acetyl 4-Aminobenzoylglycine Glucuronide [extracellular space] ⇌ Acetyl 4-Aminobenzoylglycine Glucuronide [periplasm]

165. Glucuronate transport in via proton symport Acetyl 4-Aminobenzoylglycine Glucuronide, periplasmatic (AC_AMN_B_GLY_GLCt2pp)
   Acetyl 4-Aminobenzoylglycine Glucuronide [periplasm] + H+ [periplasm] → Acetyl 4-Aminobenzoylglycine Glucuronide [cytosol] + H+ [cytosol]

166. beta-glucuronidase reaction product export Acetyl 4-Aminobenzoylglycine, periplasmatic (AC_AMN_B_GLYtepp)
   Acetyl 4-Aminobenzoylglycine [cytosol] → Acetyl 4-Aminobenzoylglycine [periplasm]

167. Acetyl 4-Aminobenzoylglycine diffusion extracellular to periplasm (AC_AMN_B_GLYtex)
   Acetyl 4-Aminobenzoylglycine [extracellular space] ⇌ Acetyl 4-Aminobenzoylglycine [periplasm]

168. acetate diffusion extracellular to periplasm (ACtex)
   Acetate [extracellular space] ⇌ Acetate [periplasm]

169. acetate transporter, periplasmatic (ACtrpp)
   Acetate [periplasm] ⇌ Acetate [cytosol]

170. Adenosine diffusion extracellular to periplasm (ADNtex)
   Adenosine [extracellular space] ⇌ Adenosine [periplasm]

171. Adenosine Transport Cnt3, periplasmatic (ADNCNT3tcpp)
   Adenosine [periplasm] + H+ [periplasm] ⇌ Adenosine [cytosol] + H+ [cytosol]

172. Adenosylcobalamin diffusion extracellular to periplasm (ADOCBLtex)
   Adenosylcobalamin [extracellular space] ⇌ Adenosylcobalamin [periplasm]

173. Adenosylcobalamin transport via ABC system, periplasmatic (ADOCBLabcpp)
   Adenosylcobalamin [periplasm] + ATP [cytosol] + H2O [cytosol] → Adenosylcobalamin [cytosol] + ADP [cytosol] + H+ [cytosol] + phosphate [cytosol]

174. Release of B12 by SIMPle Diffusion, periplasmatic (CBLTDepp)
   Adenosylcobalamin [cytosol] → Adenosylcobalamin [periplasm]

175. 2-Oxoglutarate diffusion extracellular to periplasm (AKGtex)
   2-Oxoglutarate [extracellular space] ⇌ 2-Oxoglutarate [periplasm]

176. 2-oxoglutarate reversible transport via symport, periplasmatic (AKGt2rpp)
   2-Oxoglutarate [periplasm] + H+ [periplasm] ⇌ 2-Oxoglutarate [cytosol] + H+ [cytosol]